Phenylalanine metabolism in Streptococcus pneumoniae GA02714
Subsystem of AGORA2 Streptococcus pneumoniae GA02714, a genome-scale metabolic model of Streptococcus pneumoniae GA02714, version 2.01. It holds 11 reactions and 12 genes.

1. 3-deoxy-D-arabino-heptulosonate 7-phosphate synthetase, EC 4.1.2.15
   D-Erythrose 4-phosphate + Water + Phosphoenolpyruvate -> 2-Dehydro-3-deoxy-D-arabino-heptonate 7-phosphate + hydrogenphosphate  (cytosol)
   Genes: unknown genes and (CN53_RS12045 or CN53_RS12040)

2. 3-dehydroquinate synthase, EC 4.2.3.4
   2-Dehydro-3-deoxy-D-arabino-heptonate 7-phosphate -> 3-Dehydroquinate + hydrogenphosphate  (cytosol)
   Genes: CN53_RS10515

3. 3-dehydroquinate dehydratase, irreversible, EC 4.2.1.10
   3-Dehydroquinate -> 3-Dehydroshikimate + Water  (cytosol)
   Genes: CN53_RS10525

4. shikimate dehydrogenase, EC 1.1.1.25
   3-Dehydroshikimate + proton + Nicotinamide adenine dinucleotide phosphate - reduced <-> Nicotinamide adenine dinucleotide phosphate + Shikimate  (cytosol)
   Genes: CN53_RS10520

5. shikimate kinase, EC 2.7.1.71
   ATP + Shikimate -> ADP + proton + Shikimate 5-phosphate  (cytosol)
   Genes: 760744.3.1440_1.peg

6. 3-phosphoshikimate 1-carboxyvinyltransferase, EC 2.5.1.19
   Phosphoenolpyruvate + Shikimate 5-phosphate <-> 5-O-(1-Carboxyvinyl)-3-phosphoshikimate + hydrogenphosphate  (cytosol)
   Genes: 760744.3.1441_6.peg

7. chorismate synthase, EC 4.2.3.5
   5-O-(1-Carboxyvinyl)-3-phosphoshikimate -> chorismate + hydrogenphosphate  (cytosol)
   Genes: 760744.3.1444_9.peg

8. chorismate mutase, EC 5.4.99.5
   chorismate -> Prephenate  (cytosol)
   Genes: 760744.3.1362_10.peg

9. L-arogenate:2-oxoglutarate aminotransferase, EC 2.6.1.57
   L-Arogenate + Oxaloacetate <-> L-aspartate + Prephenate  (cytosol)
   Genes: 760744.3.1604_21.peg or 760744.3.79_18.peg

10. prephenate dehydratase, EC 4.2.1.51
   proton + Prephenate -> Carbon dioxide + Water + keto-phenylpyruvate  (cytosol)
   Genes: 760744.3.1439_13.peg

11. Phenylalanine Transaminase, EC 2.6.1.1, 2.6.1.42, 2.6.1.5, 2.6.1.57, 2.6.1.58, 2.6.1.9
   2-Oxoglutarate + L-phenylalanine <-> L-glutamate + keto-phenylpyruvate  (cytosol)
   Genes: 760744.3.1604_21.peg or 760744.3.79_18.peg

Genes: 760744.3.1362_10.peg, 760744.3.1444_9.peg, CN53_RS12045, CN53_RS12040, CN53_RS10515, CN53_RS10525, 760744.3.1604_21.peg, 760744.3.79_18.peg, 760744.3.1439_13.peg, 760744.3.1441_6.peg, CN53_RS10520, 760744.3.1440_1.peg